Cardiolipin Biosynthesis CL(10:0/18:0/19:0/24:0) (SMP0178628, PW180320)

Organism: Homo sapiens
Category: Metabolic

Summary
Cardiolipin (CL) is an important component of the inner mitochondrial membrane where it constitutes about 20% of the total lipid composition. It is essential for the optimal function of numerous enzymes that are involved in mitochondrial energy metabolism (Wikipedia). Cardiolipin biosynthesis occurs mainly in the mitochondria, but there also exists an alternative synthesis route for CDP-diacylglycerol that takes place in the endoplasmic reticulum. This second route may supplement this pathway. All membrane-localized enzymes are coloured dark green in the image. First, dihydroxyacetone phosphate (or glycerone phosphate) from glycolysis is used by the cytosolic enzyme glycerol-3-phosphate dehydrogenase [NAD(+)] to synthesize sn-glycerol 3-phosphate. Second, the mitochondrial outer membrane enzyme glycerol-3-phosphate acyltransferase esterifies an acyl-group to the sn-1 position of sn-glycerol 3-phosphate to form 1-acyl-sn-glycerol 3-phosphate (lysophosphatidic acid or LPA). Third, the enzyme 1-acyl-sn-glycerol-3-phosphate acyltransferase converts LPA into phosphatidic acid (PA or 1,2-diacyl-sn-glycerol 3-phosphate) by esterifying an acyl-group to the sn-2 position of the glycerol backbone. PA is then transferred to the inner mitochondrial membrane to continue cardiolipin synthesis. Fourth, magnesium-dependent phosphatidate cytidylyltransferase catalyzes the conversion of PA into CDP-diacylglycerol. Fifth, CDP-diacylglycerol--glycerol-3-phosphate 3-phosphatidyltransferase synthesizes phosphatidylglycerophosphate (PGP). Sixth, phosphatidylglycerophosphatase and protein-tyrosine phosphatase dephosphorylates PGP to form phosphatidylglycerol (PG). Last, cardiolipin synthase catalyzes the synthesis of cardiolipin by transferring a phosphatidyl group from a second CDP-diacylglycerol to PG. It requires a divalent metal cation cofactor.

References
PMID 16678169, PMID 21173190, PMID 22409430, PMID 16460752, PMID 24549054, PMID 7772607, PMID 14702039, PMID 17974005